One subsystem of 1655.52 (emmamglass/PATHGENN), a genome-scale metabolic model of Actinomyces naeslundii: 8 reactions and 7 genes.
The model file names no subsystems; reactions are grouped by the subsystem or pathway that their identifiers have in BiGG, VMH, KEGG or MetaCyc, so a group may be only a fragment of its pathway.
The model names genes by KEGG entries, such as aos:AXE84_10480. These are probably homologs, not this organism's own genes.

1. 1-Deoxy-D-Xylulose-5-Phosphate Synthase, EC 2.2.1.7
   Pyruvate + Glyceraldehyde3-phosphate + H+ => 1-deoxy-D-xylulose5-phosphate + CO2  (cytosol)
   Genes: aos:AXE84_10480 or ane:AN27039_2512

2. ATP:4-amino-2-methyl-5-phosphomethylpyrimidine phosphotransferase, EC 2.7.4.7
   4-Amino-5-phosphomethyl-2-methylpyrimidine + ATP => 4-Amino-2-methyl-5-diphosphomethylpyrimidine + ADP  (cytosol)

3. 2-Methyl-4-Amino-5-Hydroxymethylpyrimidine-Diphosphate:4-Methyl-5-(2-Phosphoethyl)-Thiazole 2-Methyl-4-Aminopyridine-5-Methenyltransferase, EC 2.5.1.3
   4-Methyl-5--2-phosphoethyl-thiazole + 4-Amino-2-methyl-5-diphosphomethylpyrimidine + H+ => PPi + Thiamine phosphate  (cytosol)

4. Rxnqt-4191.D, EC 3.1.3.-, 3.1.3.100, 3.1.3.2
   Thiamine phosphate + H2O => Thiamin + Phosphate + H+  (cytosol)
   Genes: psuu:Psuf_007680 or ane:AN27039_1919

5. Thiamine Pyrophosphokinase, EC 2.7.6.2
   ATP + Thiamin <=> AMP + TPP + H+  (cytosol)
   Genes: dea:FPZ08_11550

6. Thiamin Diphosphate Phosphohydrolase, EC 3.6.1.15
   TPP + H2O <=> Phosphate + H+ + Thiamine phosphate  (cytosol)
   Genes: psuu:Psuf_007680 or ane:AN27039_1919

7. ATP:thiamine phosphotransferase, EC 2.7.1.89
   ADP + Thiamine phosphate => ATP + Thiamin  (cytosol)
   Genes: cfd:CFNIH1_15620

8. ATP:thiamin-phosphate phosphotransferase, EC 2.7.4.16
   ATP + Thiamine phosphate => ADP + TPP  (cytosol)
   Genes: ane:AN27039_3060

Subsystem: Thiamine metabolism